A KEGG organism pathway
Organism: Flavobacterium acetivorans (Prokaryotes > Bacteria > Bacteroidota > Flavobacterium)
Genes are placed on KEGG's reference pathway by orthology. The organism may not use every step.
Only part of this genome's gene assignments is listed here. (part 1 of 4)

Reaction sequence 1 (genes listed for only part of it)
Step 1: Acetyl-[acyl-carrier protein] + Malonyl-[acyl-carrier protein] <=> Acetoacetyl-[acp]. Acetyl-[acyl-carrier protein] + Malonyl-[acyl-carrier protein] <=> Acetoacetyl-[acp] + CO2 + Acyl-carrier protein (R04355, EC 2.3.1.179). Catalysed by 3-oxoacyl-[acyl-carrier-protein] synthase II: fabF (LNP19_03480).
Step 2: Acetoacetyl-[acp] <=> (3R)-3-Hydroxybutanoyl-[acyl-carrier protein]. (3R)-3-Hydroxybutanoyl-[acyl-carrier protein] + NADP+ <=> Acetoacetyl-[acp] + NADPH + H+ (R04533, EC 1.1.1.100). Catalysed by 3-oxoacyl-[acyl-carrier protein] reductase: fabG (LNP19_12060).
Step 3: (3R)-3-Hydroxybutanoyl-[acyl-carrier protein] <=> But-2-enoyl-[acyl-carrier protein]. Reaction R04428.
Step 4: But-2-enoyl-[acyl-carrier protein] <=> Butyryl-[acp]. Butyryl-[acp] + NAD+ <=> But-2-enoyl-[acyl-carrier protein] + NADH + H+ (R04429, EC 1.3.1.9). Catalysed by enoyl-[acyl-carrier protein] reductase / trans-2-enoyl-CoA reductase (NAD+): LNP19_13760.
Step 5: Butyryl-[acp] + Malonyl-[acyl-carrier protein] <=> 3-Oxohexanoyl-[acp]. Butyryl-[acp] + Malonyl-[acyl-carrier protein] <=> 3-Oxohexanoyl-[acp] + CO2 + Acyl-carrier protein (R04952, EC 2.3.1.179). Catalysed by 3-oxoacyl-[acyl-carrier-protein] synthase II: fabF.
Step 6: 3-Oxohexanoyl-[acp] <=> (3R)-3-Hydroxyhexanoyl-[acyl-carrier protein]. (3R)-3-Hydroxyhexanoyl-[acyl-carrier protein] + NADP+ <=> 3-Oxohexanoyl-[acp] + NADPH + H+ (R04953, EC 1.1.1.100). Catalysed by 3-oxoacyl-[acyl-carrier protein] reductase: fabG.
Step 7: (3R)-3-Hydroxyhexanoyl-[acyl-carrier protein] <=> trans-Hex-2-enoyl-[acp]. Reaction R04954.
Step 8: trans-Hex-2-enoyl-[acp] <=> Hexanoyl-[acp]. Hexanoyl-[acp] + NAD+ <=> trans-Hex-2-enoyl-[acp] + NADH + H+ (R04955, EC 1.3.1.9). Catalysed by enoyl-[acyl-carrier protein] reductase / trans-2-enoyl-CoA reductase (NAD+): LNP19_13760.
Step 9: Hexanoyl-[acp] + Malonyl-[acyl-carrier protein] <=> 3-Oxooctanoyl-[acp]. Hexanoyl-[acp] + Malonyl-[acyl-carrier protein] <=> 3-Oxooctanoyl-[acp] + CO2 + Acyl-carrier protein (R04957, EC 2.3.1.179). Catalysed by 3-oxoacyl-[acyl-carrier-protein] synthase II: fabF.
Step 10: 3-Oxooctanoyl-[acp] <=> (3R)-3-Hydroxyoctanoyl-[acyl-carrier protein]. (3R)-3-Hydroxyoctanoyl-[acyl-carrier protein] + NADP+ <=> 3-Oxooctanoyl-[acp] + NADPH + H+ (R04536, EC 1.1.1.100). Catalysed by 3-oxoacyl-[acyl-carrier protein] reductase: fabG.
Step 11: (3R)-3-Hydroxyoctanoyl-[acyl-carrier protein] <=> trans-Oct-2-enoyl-[acp]. Reaction R04537.
Step 12: trans-Oct-2-enoyl-[acp] <=> Octanoyl-[acp]. Octanoyl-[acp] + NAD+ <=> trans-Oct-2-enoyl-[acp] + NADH + H+ (R04958, EC 1.3.1.9). Catalysed by enoyl-[acyl-carrier protein] reductase / trans-2-enoyl-CoA reductase (NAD+): LNP19_13760.
Step 13: Octanoyl-[acp] + Malonyl-[acyl-carrier protein] <=> 3-Oxodecanoyl-[acp]. Octanoyl-[acp] + Malonyl-[acyl-carrier protein] <=> 3-Oxodecanoyl-[acp] + CO2 + Acyl-carrier protein (R04960, EC 2.3.1.179). Catalysed by 3-oxoacyl-[acyl-carrier-protein] synthase II: fabF.
Step 14: 3-Oxodecanoyl-[acp] <=> (3R)-3-Hydroxydecanoyl-[acyl-carrier protein]. (3R)-3-Hydroxydecanoyl-[acyl-carrier protein] + NADP+ <=> 3-Oxodecanoyl-[acp] + NADPH (R04534, EC 1.1.1.100). Catalysed by 3-oxoacyl-[acyl-carrier protein] reductase: fabG.
Step 15: (3R)-3-Hydroxydecanoyl-[acyl-carrier protein] <=> trans-Dec-2-enoyl-[acp]. Reaction R04535.
Step 16: trans-Dec-2-enoyl-[acp] <=> Decanoyl-[acp]. Decanoyl-[acp] + NAD+ <=> trans-Dec-2-enoyl-[acp] + NADH + H+ (R04961, EC 1.3.1.9). Catalysed by enoyl-[acyl-carrier protein] reductase / trans-2-enoyl-CoA reductase (NAD+): LNP19_13760.
Step 17: Decanoyl-[acp] + Malonyl-[acyl-carrier protein] <=> 3-Oxododecanoyl-[acp]. Decanoyl-[acp] + Malonyl-[acyl-carrier protein] <=> 3-Oxododecanoyl-[acp] + CO2 + Acyl-carrier protein (R04963, EC 2.3.1.179). Catalysed by 3-oxoacyl-[acyl-carrier-protein] synthase II: fabF.
Step 18: 3-Oxododecanoyl-[acp] <=> (3R)-3-Hydroxydodecanoyl-[acyl-carrier protein]. (3R)-3-Hydroxydodecanoyl-[acyl-carrier protein] + NADP+ <=> 3-Oxododecanoyl-[acp] + NADPH + H+ (R04964, EC 1.1.1.100). Catalysed by 3-oxoacyl-[acyl-carrier protein] reductase: fabG.
Step 19: (3R)-3-Hydroxydodecanoyl-[acyl-carrier protein] <=> trans-Dodec-2-enoyl-[acp]. Reaction R04965.
Step 20: trans-Dodec-2-enoyl-[acp] <=> Dodecanoyl-[acyl-carrier protein]. Dodecanoyl-[acyl-carrier protein] + NAD+ <=> trans-Dodec-2-enoyl-[acp] + NADH + H+ (R04724, EC 1.3.1.9). Catalysed by enoyl-[acyl-carrier protein] reductase / trans-2-enoyl-CoA reductase (NAD+): LNP19_13760.
Step 21: Dodecanoyl-[acyl-carrier protein] + Malonyl-[acyl-carrier protein] <=> 3-Oxotetradecanoyl-[acp]. Dodecanoyl-[acyl-carrier protein] + Malonyl-[acyl-carrier protein] <=> 3-Oxotetradecanoyl-[acp] + CO2 + Acyl-carrier protein (R04726, EC 2.3.1.179). Catalysed by 3-oxoacyl-[acyl-carrier-protein] synthase II: fabF.
Step 22: 3-Oxotetradecanoyl-[acp] <=> (3R)-3-Hydroxytetradecanoyl-[acyl-carrier protein]. (3R)-3-Hydroxytetradecanoyl-[acyl-carrier protein] + NADP+ <=> 3-Oxotetradecanoyl-[acp] + NADPH + H+ (R04566, EC 1.1.1.100). Catalysed by 3-oxoacyl-[acyl-carrier protein] reductase: fabG.
Step 23: (3R)-3-Hydroxytetradecanoyl-[acyl-carrier protein] <=> trans-Tetradec-2-enoyl-[acp]. Reaction R04568.
Step 24: trans-Tetradec-2-enoyl-[acp] <=> Tetradecanoyl-[acp]. Tetradecanoyl-[acp] + NAD+ <=> trans-Tetradec-2-enoyl-[acp] + NADH + H+ (R04966, EC 1.3.1.9). Catalysed by enoyl-[acyl-carrier protein] reductase / trans-2-enoyl-CoA reductase (NAD+): LNP19_13760.
Step 25: Tetradecanoyl-[acp] + Malonyl-[acyl-carrier protein] <=> 3-Oxohexadecanoyl-[acp]. Tetradecanoyl-[acp] + Malonyl-[acyl-carrier protein] <=> 3-Oxohexadecanoyl-[acp] + CO2 + Acyl-carrier protein (R04968, EC 2.3.1.179). Catalysed by 3-oxoacyl-[acyl-carrier-protein] synthase II: fabF.
Step 26: 3-Oxohexadecanoyl-[acp] <=> (3R)-3-Hydroxypalmitoyl-[acyl-carrier protein]. (3R)-3-Hydroxypalmitoyl-[acyl-carrier protein] + NADP+ <=> 3-Oxohexadecanoyl-[acp] + NADPH + H+ (R04543, EC 1.1.1.100). Catalysed by 3-oxoacyl-[acyl-carrier protein] reductase: fabG.
Step 27: (3R)-3-Hydroxypalmitoyl-[acyl-carrier protein] <=> trans-Hexadec-2-enoyl-[acp]. Reaction R04544.
Step 28: trans-Hexadec-2-enoyl-[acp] <=> Hexadecanoyl-[acp]. Hexadecanoyl-[acp] + NAD+ <=> trans-Hexadec-2-enoyl-[acp] + NADH + H+ (R04969, EC 1.3.1.9). Catalysed by enoyl-[acyl-carrier protein] reductase / trans-2-enoyl-CoA reductase (NAD+): LNP19_13760.

Reaction sequence 2
Step 1: 5-Phospho-alpha-D-ribose 1-diphosphate <=> 1-(5-Phospho-D-ribosyl)-ATP. 1-(5-Phospho-D-ribosyl)-ATP + Diphosphate <=> ATP + 5-Phospho-alpha-D-ribose 1-diphosphate (R01071, EC 2.4.2.17). Catalysed by ATP phosphoribosyltransferase: hisG (LNP19_12120).
Step 2: 1-(5-Phospho-D-ribosyl)-ATP <=> Phosphoribosyl-AMP. 1-(5-Phospho-D-ribosyl)-ATP + H2O <=> Phosphoribosyl-AMP + Diphosphate (R04035, EC 3.6.1.31). Catalysed by phosphoribosyl-AMP cyclohydrolase / phosphoribosyl-ATP pyrophosphohydrolase: hisIE (LNP19_12155).
Step 3: Phosphoribosyl-AMP <=> 5-(5-Phospho-D-ribosylaminoformimino)-1-(5-phosphoribosyl)-imidazole-4-carboxamide. Phosphoribosyl-AMP + H2O <=> 5-(5-Phospho-D-ribosylaminoformimino)-1-(5-phosphoribosyl)-imidazole-4-carboxamide (R04037, EC 3.5.4.19). Catalysed by phosphoribosyl-AMP cyclohydrolase / phosphoribosyl-ATP pyrophosphohydrolase: hisIE.
Step 4: 5-(5-Phospho-D-ribosylaminoformimino)-1-(5-phosphoribosyl)-imidazole-4-carboxamide <=> N-(5'-Phospho-D-1'-ribulosylformimino)-5-amino-1-(5''-phospho-D-ribosyl)-4-imidazolecarboxamide (R04640, EC 5.3.1.16). Catalysed by phosphoribosylformimino-5-aminoimidazole carboxamide ribotide isomerase: hisA (LNP19_12145).
Step 5: N-(5'-Phospho-D-1'-ribulosylformimino)-5-amino-1-(5''-phospho-D-ribosyl)-4-imidazolecarboxamide <=> D-erythro-1-(Imidazol-4-yl)glycerol 3-phosphate. N-(5'-Phospho-D-1'-ribulosylformimino)-5-amino-1-(5''-phospho-D-ribosyl)-4-imidazolecarboxamide + L-Glutamine <=> D-erythro-1-(Imidazol-4-yl)glycerol 3-phosphate + 1-(5'-Phosphoribosyl)-5-amino-4-imidazolecarboxamide + L-Glutamate (R04558, EC 4.3.2.10). Catalysed by imidazole glycerol-phosphate synthase subunit HisF: hisF (LNP19_12150); imidazole glycerol-phosphate synthase subunit HisH: hisH (LNP19_12140).
Step 6: D-erythro-1-(Imidazol-4-yl)glycerol 3-phosphate <=> 3-(Imidazol-4-yl)-2-oxopropyl phosphate. D-erythro-1-(Imidazol-4-yl)glycerol 3-phosphate <=> 3-(Imidazol-4-yl)-2-oxopropyl phosphate + H2O (R03457, EC 4.2.1.19). Catalysed by imidazoleglycerol-phosphate dehydratase / histidinol-phosphatase: hisB (LNP19_12135).
Step 7: 3-(Imidazol-4-yl)-2-oxopropyl phosphate <=> L-Histidinol phosphate. L-Histidinol phosphate + 2-Oxoglutarate <=> 3-(Imidazol-4-yl)-2-oxopropyl phosphate + L-Glutamate (R03243, EC 2.6.1.9). Catalysed by histidinol-phosphate aminotransferase: hisC (LNP19_12130).
Step 8: L-Histidinol phosphate <=> L-Histidinol. L-Histidinol phosphate + H2O <=> L-Histidinol + Orthophosphate (R03013, EC 3.1.3.15). Catalysed by imidazoleglycerol-phosphate dehydratase / histidinol-phosphatase: hisB.
Step 9: L-Histidinol <=> L-Histidinal. L-Histidinol + NAD+ <=> L-Histidinal + NADH + H+ (R03012, EC 1.1.1.23). Catalysed by histidinol dehydrogenase: hisD (LNP19_12125).
Step 10: L-Histidinal <=> L-Histidine. L-Histidinal + H2O + NAD+ <=> L-Histidine + NADH + H+ (R01163, EC 1.1.1.23). Catalysed by histidinol dehydrogenase: hisD.

Reaction sequence 3 (genes listed for only part of it)
Step 1: Pyruvate <=> (S)-2-Acetolactate. (S)-2-Acetolactate + CO2 <=> 2 Pyruvate (R00226, EC 2.2.1.6). Catalysed by acetolactate synthase I/II/III large subunit: ilvB (LNP19_12335); acetolactate synthase I/III small subunit: ilvN (LNP19_07235), ilvN (LNP19_12330).
Step 2: (S)-2-Acetolactate <=> 3-Hydroxy-3-methyl-2-oxobutanoic acid (R05071, EC 1.1.1.86). Catalysed by ketol-acid reductoisomerase: ilvC (LNP19_12325).
Step 3: 3-Hydroxy-3-methyl-2-oxobutanoic acid => (R)-2,3-Dihydroxy-3-methylbutanoate. (R)-2,3-Dihydroxy-3-methylbutanoate + NADP+ <=> 3-Hydroxy-3-methyl-2-oxobutanoic acid + NADPH + H+ (R04440, EC 1.1.1.86). Catalysed by ketol-acid reductoisomerase: ilvC.
Alternative to steps 2-3: (S)-2-Acetolactate => (R)-2,3-Dihydroxy-3-methylbutanoate. (R)-2,3-Dihydroxy-3-methylbutanoate + NADP+ <=> (S)-2-Acetolactate + NADPH + H+ (R04439, EC 1.1.1.86). Catalysed by ketol-acid reductoisomerase: ilvC.
Step 4: (R)-2,3-Dihydroxy-3-methylbutanoate <=> 3-Methyl-2-oxobutanoic acid. (R)-2,3-Dihydroxy-3-methylbutanoate <=> 3-Methyl-2-oxobutanoic acid + H2O (R04441, EC 4.2.1.9). Catalysed by dihydroxy-acid dehydratase: ilvD (LNP19_12340).
Step 5: 3-Methyl-2-oxobutanoic acid <=> L-Valine. Reaction R01214.
Step 6: New starting compound: 2-Oxobutanoate <=> (S)-2-Aceto-2-hydroxybutanoate. Pyruvate + 2-Oxobutanoate <=> (S)-2-Aceto-2-hydroxybutanoate + CO2 (R08648, EC 2.2.1.6). Catalysed by acetolactate synthase I/II/III large subunit: ilvB; acetolactate synthase I/III small subunit: ilvN.
Step 7: (S)-2-Aceto-2-hydroxybutanoate <=> (R)-3-Hydroxy-3-methyl-2-oxopentanoate (R05069, EC 1.1.1.86). Catalysed by ketol-acid reductoisomerase: ilvC.
Step 8: (R)-3-Hydroxy-3-methyl-2-oxopentanoate => (R)-2,3-Dihydroxy-3-methylpentanoate. (R)-2,3-Dihydroxy-3-methylpentanoate + NADP+ <=> (R)-3-Hydroxy-3-methyl-2-oxopentanoate + NADPH + H+ (R05068, EC 1.1.1.86). Catalysed by ketol-acid reductoisomerase: ilvC.
Step 9: (R)-2,3-Dihydroxy-3-methylpentanoate <=> (S)-3-Methyl-2-oxopentanoic acid. (R)-2,3-Dihydroxy-3-methylpentanoate <=> (S)-3-Methyl-2-oxopentanoic acid + H2O (R05070, EC 4.2.1.9). Catalysed by dihydroxy-acid dehydratase: ilvD.
Step 10: (S)-3-Methyl-2-oxopentanoic acid <=> L-Isoleucine. Reaction R02199.

Reaction sequence 4 (genes listed for only part of it)
Step 1: L-Glutamate <=> L-Glutamyl-tRNA(Glu). tRNA(Glu) + L-Glutamate + ATP <=> L-Glutamyl-tRNA(Glu) + Diphosphate + AMP (R05578, EC 6.1.1.17). Catalysed by glutamyl-tRNA synthetase: gltX (LNP19_04245).
Step 2: L-Glutamyl-tRNA(Glu) <=> (S)-4-Amino-5-oxopentanoate. L-Glutamyl-tRNA(Glu) + NADPH + H+ <=> (S)-4-Amino-5-oxopentanoate + tRNA(Glu) + NADP+ (R04109, EC 1.2.1.70). Catalysed by glutamyl-tRNA reductase: hemA (LNP19_04455).
Step 3: (S)-4-Amino-5-oxopentanoate <=> 5-Aminolevulinate. 5-Aminolevulinate <=> (S)-4-Amino-5-oxopentanoate (R02272, EC 5.4.3.8). Catalysed by glutamate-1-semialdehyde 2,1-aminomutase: hemL (LNP19_07270).
Step 4: 5-Aminolevulinate <=> Porphobilinogen. 2 5-Aminolevulinate <=> Porphobilinogen + 2 H2O (R00036, EC 4.2.1.24). Catalysed by porphobilinogen synthase: hemB (LNP19_04495).
Step 5: Porphobilinogen <=> Hydroxymethylbilane. 4 Porphobilinogen + H2O <=> Hydroxymethylbilane + 4 Ammonia (R00084, EC 2.5.1.61). Catalysed by hydroxymethylbilane synthase: hemC (LNP19_04460).
Step 6: Hydroxymethylbilane <=> Uroporphyrinogen III. Reaction R03165.
Step 7: Uroporphyrinogen III <=> Coproporphyrinogen III. Uroporphyrinogen III <=> Coproporphyrinogen III + 4 CO2 (R03197, EC 4.1.1.37). Catalysed by uroporphyrinogen decarboxylase: hemE (LNP19_04480).
Step 8: Coproporphyrinogen III <=> Protoporphyrinogen IX. Coproporphyrinogen III + Oxygen <=> Protoporphyrinogen IX + 2 CO2 + 2 H2O (R03220, EC 1.3.3.3). Catalysed by coproporphyrinogen III oxidase: hemF (LNP19_04490). Alternatively: Coproporphyrinogen III + 2 S-Adenosyl-L-methionine <=> Protoporphyrinogen IX + 2 CO2 + 2 L-Methionine + 2 5'-Deoxyadenosine (R06895, EC 1.3.98.3). Catalysed by oxygen-independent coproporphyrinogen III oxidase: hemN (LNP19_08650).
Step 9: Protoporphyrinogen IX <=> Protoporphyrin. Reaction R03222 or R09489 or R12605.
Step 10: Protoporphyrin <=> Heme. Protoporphyrin + Fe2+ <=> Heme + 2 H+ (R00310, EC 4.98.1.1). Catalysed by protoporphyrin/coproporphyrin ferrochelatase: hemH (LNP19_04445).

Reaction sequence 5 (genes listed for only part of it)
Step 1: 5-Phospho-alpha-D-ribose 1-diphosphate + L-Glutamine <=> 5-Phosphoribosylamine. Reaction R01072.
Step 2: 5-Phosphoribosylamine <=> 5'-Phosphoribosylglycinamide. ATP + 5-Phosphoribosylamine + Glycine <=> ADP + Orthophosphate + 5'-Phosphoribosylglycinamide (R04144, EC 6.3.4.13). Catalysed by phosphoribosylamine---glycine ligase: purD (LNP19_04115).
Step 3: 5'-Phosphoribosylglycinamide <=> 5'-Phosphoribosyl-N-formylglycinamide. Formate + ATP + 5'-Phosphoribosylglycinamide <=> ADP + Orthophosphate + 5'-Phosphoribosyl-N-formylglycinamide (R06974, EC 6.3.1.21). Catalysed by phosphoribosylglycinamide formyltransferase 2: purT (LNP19_06645).
Step 4: 5'-Phosphoribosyl-N-formylglycinamide <=> 2-(Formamido)-N1-(5'-phosphoribosyl)acetamidine. ATP + 5'-Phosphoribosyl-N-formylglycinamide + L-Glutamine + H2O <=> ADP + Orthophosphate + 2-(Formamido)-N1-(5'-phosphoribosyl)acetamidine + L-Glutamate (R04463, EC 6.3.5.3). Catalysed by phosphoribosylformylglycinamidine synthase: purL (LNP19_09210).
Step 5: 2-(Formamido)-N1-(5'-phosphoribosyl)acetamidine <=> Aminoimidazole ribotide. Reaction R04208.
Step 6: Aminoimidazole ribotide <=> 5-Carboxyamino-1-(5-phospho-D-ribosyl)imidazole. Reaction R07404.
Step 7: 5-Carboxyamino-1-(5-phospho-D-ribosyl)imidazole <=> 1-(5-Phospho-D-ribosyl)-5-amino-4-imidazolecarboxylate (R07405, EC 5.4.99.18). Catalysed by 5-(carboxyamino)imidazole ribonucleotide mutase: purE (LNP19_02045).
Step 8: 1-(5-Phospho-D-ribosyl)-5-amino-4-imidazolecarboxylate <=> 1-(5'-Phosphoribosyl)-5-amino-4-(N-succinocarboxamide)-imidazole. Reaction R04591.
Step 9: 1-(5'-Phosphoribosyl)-5-amino-4-(N-succinocarboxamide)-imidazole <=> 1-(5'-Phosphoribosyl)-5-amino-4-imidazolecarboxamide. 1-(5'-Phosphoribosyl)-5-amino-4-(N-succinocarboxamide)-imidazole <=> Fumarate + 1-(5'-Phosphoribosyl)-5-amino-4-imidazolecarboxamide (R04559, EC 4.3.2.2). Catalysed by adenylosuccinate lyase: purB (LNP19_08030).
Step 10: 1-(5'-Phosphoribosyl)-5-amino-4-imidazolecarboxamide <=> 1-(5'-Phosphoribosyl)-5-formamido-4-imidazolecarboxamide. 10-Formyltetrahydrofolate + 1-(5'-Phosphoribosyl)-5-amino-4-imidazolecarboxamide <=> Tetrahydrofolate + 1-(5'-Phosphoribosyl)-5-formamido-4-imidazolecarboxamide (R04560, EC 2.1.2.3). Catalysed by phosphoribosylaminoimidazolecarboxamide formyltransferase / IMP cyclohydrolase: purH (LNP19_02685).
Step 11: 1-(5'-Phosphoribosyl)-5-formamido-4-imidazolecarboxamide <=> IMP. IMP + H2O <=> 1-(5'-Phosphoribosyl)-5-formamido-4-imidazolecarboxamide (R01127, EC 3.5.4.10). Catalysed by phosphoribosylaminoimidazolecarboxamide formyltransferase / IMP cyclohydrolase: purH.

Reaction sequence 6 (genes listed for only part of it)
Step 1: L-Aspartate <=> 4-Phospho-L-aspartate. ATP + L-Aspartate <=> ADP + 4-Phospho-L-aspartate (R00480, EC 2.7.2.4). Catalysed by bifunctional aspartokinase / homoserine dehydrogenase 1: thrA (LNP19_02550), thrA (LNP19_09740).
Step 2: 4-Phospho-L-aspartate <=> L-Aspartate 4-semialdehyde. Reaction R02291.
Step 3: L-Aspartate 4-semialdehyde <=> (2S,4S)-4-Hydroxy-2,3,4,5-tetrahydrodipicolinate. L-Aspartate 4-semialdehyde + Pyruvate <=> (2S,4S)-4-Hydroxy-2,3,4,5-tetrahydrodipicolinate + H2O (R10147, EC 4.3.3.7). Catalysed by 4-hydroxy-tetrahydrodipicolinate synthase: dapA (LNP19_13790).
Step 4: (2S,4S)-4-Hydroxy-2,3,4,5-tetrahydrodipicolinate <=> 2,3,4,5-Tetrahydrodipicolinate. 2,3,4,5-Tetrahydrodipicolinate + NAD+ + H2O <=> (2S,4S)-4-Hydroxy-2,3,4,5-tetrahydrodipicolinate + NADH + H+ (R04198, EC 1.17.1.8). Catalysed by 4-hydroxy-tetrahydrodipicolinate reductase: dapB (LNP19_00825). Alternatively: 2,3,4,5-Tetrahydrodipicolinate + NADP+ + H2O <=> (2S,4S)-4-Hydroxy-2,3,4,5-tetrahydrodipicolinate + NADPH + H+ (R04199, EC 1.17.1.8). Catalysed by 4-hydroxy-tetrahydrodipicolinate reductase: dapB.
Step 5: 2,3,4,5-Tetrahydrodipicolinate <=> LL-2,6-Diaminoheptanedioate. Reaction R07613.
Step 6: LL-2,6-Diaminoheptanedioate <=> meso-2,6-Diaminoheptanedioate (R02735, EC 5.1.1.7). Catalysed by diaminopimelate epimerase: dapF (LNP19_00095).
Step 7: meso-2,6-Diaminoheptanedioate <=> L-Lysine. meso-2,6-Diaminoheptanedioate <=> L-Lysine + CO2 (R00451, EC 4.1.1.20). Catalysed by diaminopimelate decarboxylase: lysA (LNP19_07825).

Reaction sequence 7 (genes listed for only part of it)
Step 1: Oxaloacetate <=> Phosphoenolpyruvate. ATP + Oxaloacetate <=> ADP + Phosphoenolpyruvate + CO2 (R00341, EC 4.1.1.49). Catalysed by phosphoenolpyruvate carboxykinase (ATP): pckA (LNP19_05510).
Step 2: Phosphoenolpyruvate <=> 2-Phospho-D-glycerate. 2-Phospho-D-glycerate <=> Phosphoenolpyruvate + H2O (R00658, EC 4.2.1.11). Catalysed by enolase 1/2/3: eno (LNP19_01775).
Step 3: 2-Phospho-D-glycerate <=> 3-Phospho-D-glycerate (R01518, EC 5.4.2.12). Catalysed by 2,3-bisphosphoglycerate-independent phosphoglycerate mutase: gpmI (LNP19_06690).
Step 4: 3-Phospho-D-glycerate <=> 3-Phospho-D-glyceroyl phosphate. Reaction R01512.
Step 5: 3-Phospho-D-glyceroyl phosphate <=> D-Glyceraldehyde 3-phosphate. Reaction R01061 or R01063.
Step 6: D-Glyceraldehyde 3-phosphate <=> Glycerone phosphate (R01015, EC 5.3.1.1). Catalysed by triosephosphate isomerase (TIM): tpiA (LNP19_13905).
Step 7: Glycerone phosphate + D-Glyceraldehyde 3-phosphate <=> D-Fructose 1,6-bisphosphate. D-Fructose 1,6-bisphosphate <=> Glycerone phosphate + D-Glyceraldehyde 3-phosphate (R01068, EC 4.1.2.13). Catalysed by fructose-bisphosphate aldolase, class II: fbaA (LNP19_02665).
Step 8: D-Fructose 1,6-bisphosphate <=> D-Fructose 6-phosphate. D-Fructose 1,6-bisphosphate + H2O <=> D-Fructose 6-phosphate + Orthophosphate (R00762, EC 3.1.3.11). Catalysed by fructose-1,6-bisphosphatase I: fbp (LNP19_05825).

Reaction sequence 8 (genes listed for only part of it)
Step 1: 2-Oxoglutarate + Enzyme N6-(lipoyl)lysine => [Dihydrolipoyllysine-residue succinyltransferase] S-succinyldihydrolipoyllysine. Reaction R00621 then R03316 or R01700.
Step 2: [Dihydrolipoyllysine-residue succinyltransferase] S-succinyldihydrolipoyllysine => Succinyl-CoA + Enzyme N6-(dihydrolipoyl)lysine. Reaction R02570.
Step 3: Enzyme N6-(dihydrolipoyl)lysine <=> Enzyme N6-(lipoyl)lysine. Enzyme N6-(dihydrolipoyl)lysine + NAD+ <=> Enzyme N6-(lipoyl)lysine + NADH + H+ (R07618, EC 1.8.1.4). Catalysed by dihydrolipoyl dehydrogenase: lpdA (LNP19_09000), lpdA (LNP19_14150).
Step 4: Succinyl-CoA <=> Succinate. ATP + Succinate + CoA <=> ADP + Orthophosphate + Succinyl-CoA (R00405, EC 6.2.1.5). Catalysed by succinyl-CoA synthetase alpha subunit: sucD (LNP19_12045); succinyl-CoA synthetase beta subunit: sucC (LNP19_07840).
Step 5: Succinate <=> Fumarate. Quinone + Succinate <=> Hydroquinone + Fumarate (R02164, EC 1.3.5.1). Catalysed by succinate dehydrogenase flavoprotein subunit: LNP19_03340.
Step 6: Fumarate <=> (S)-Malate. (S)-Malate <=> Fumarate + H2O (R01082, EC 4.2.1.2). Catalysed by fumarate hydratase, class II: fumC (LNP19_09595).
Step 7: (S)-Malate <=> Oxaloacetate. (S)-Malate + NAD+ <=> Oxaloacetate + NADH + H+ (R00342, EC 1.1.1.37). Catalysed by malate dehydrogenase: mdh (LNP19_15165).

Reaction sequence 9
Step 1: Pimeloyl-[acyl-carrier protein] <=> 8-Amino-7-oxononanoate. Pimeloyl-[acyl-carrier protein] + L-Alanine <=> 8-Amino-7-oxononanoate + Acyl-carrier protein + CO2 (R10124, EC 2.3.1.47). Catalysed by 8-amino-7-oxononanoate synthase: LNP19_04860, LNP19_07855.
Step 2: New starting compound: Pimeloyl-CoA <=> 8-Amino-7-oxononanoate. Pimeloyl-CoA + L-Alanine <=> 8-Amino-7-oxononanoate + CoA + CO2 (R03210, EC 2.3.1.47). Catalysed by 8-amino-7-oxononanoate synthase: LNP19_04860, LNP19_07855.
Step 3: 8-Amino-7-oxononanoate <=> 7,8-Diaminononanoate. S-Adenosyl-L-methionine + 8-Amino-7-oxononanoate <=> S-Adenosyl-4-methylthio-2-oxobutanoate + 7,8-Diaminononanoate (R03231, EC 2.6.1.62). Catalysed by adenosylmethionine---8-amino-7-oxononanoate aminotransferase: bioA (LNP19_04875).
Step 4: 7,8-Diaminononanoate <=> Dethiobiotin. ATP + 7,8-Diaminononanoate + CO2 <=> ADP + Orthophosphate + Dethiobiotin (R03182, EC 6.3.3.3). Catalysed by dethiobiotin synthetase: bioD (LNP19_04870).
Step 5: Dethiobiotin <=> Biotin. Dethiobiotin + Sulfur donor + 2 S-Adenosyl-L-methionine + 2 e- + 2 H+ <=> Biotin + 2 L-Methionine + 2 5'-Deoxyadenosine (R01078, EC 2.8.1.6). Catalysed by biotin synthase: bioB (LNP19_04895).

Reaction sequence 10
Step 1: Glycine + Lipoylprotein <=> [Protein]-S8-aminomethyldihydrolipoyllysine + CO2 (R03425, EC 1.4.4.2). Catalysed by glycine cleavage system P protein (glycine dehydrogenase): gcvP (LNP19_02060).
Step 2: [Protein]-S8-aminomethyldihydrolipoyllysine + Tetrahydrofolate <=> Dihydrolipoylprotein + 5,10-Methylenetetrahydrofolate + Ammonia (R04125, EC 2.1.2.10). Catalysed by glycine cleavage system T protein (aminomethyltransferase): gcvT (LNP19_09690).
Step 3: Dihydrolipoylprotein <=> Lipoylprotein. Dihydrolipoylprotein + NAD+ <=> Lipoylprotein + NADH + H+ (R03815, EC 1.8.1.4). Catalysed by dihydrolipoyl dehydrogenase: lpdA.
Step 4: From the substrate of step 2: Glycine + Tetrahydrofolate <=> Ammonia + 5,10-Methylenetetrahydrofolate. Glycine + Tetrahydrofolate + NAD+ <=> 5,10-Methylenetetrahydrofolate + Ammonia + CO2 + NADH + H+ (R01221, EC 1.4.1.27). Catalysed by glycine cleavage system P protein (glycine dehydrogenase): gcvP; dihydrolipoyl dehydrogenase: lpdA; glycine cleavage system T protein (aminomethyltransferase): gcvT; glycine cleavage system H protein: gcvH (LNP19_06240).

Reaction sequence 11
Step 1: Catechol <=> cis,cis-Muconate. Catechol + Oxygen <=> cis,cis-Muconate (R00817, EC 1.13.11.1). Catalysed by catechol 1,2-dioxygenase: catA (LNP19_12840).
Step 2: cis,cis-Muconate <=> (S)-5-Oxo-2,5-dihydrofuran-2-acetate (R06989, EC 5.5.1.1). Catalysed by muconate cycloisomerase: LNP19_12850.
Step 3: (S)-5-Oxo-2,5-dihydrofuran-2-acetate <=> 2-Oxo-2,3-dihydrofuran-5-acetate (R06990, EC 5.3.3.4). Catalysed by muconolactone D-isomerase: catC (LNP19_12845).
Step 4: 2-Oxo-2,3-dihydrofuran-5-acetate <=> 3-Oxoadipate. 2-Oxo-2,3-dihydrofuran-5-acetate + H2O <=> 3-Oxoadipate (R02991, EC 3.1.1.24). Catalysed by 3-oxoadipate enol-lactonase: pcaD (LNP19_12815).

Reaction sequence 12
Step 1: Octanoyl-[acp] <=> [Lipoyl-carrier protein E2]-N6-octanoyl-L-lysine. Octanoyl-[acp] + Lipoyl-carrier protein E2 <=> [Lipoyl-carrier protein E2]-N6-octanoyl-L-lysine + Acyl-carrier protein (R12427, EC 2.3.1.181). Catalysed by lipoyl(octanoyl) transferase: lipB (LNP19_07330).
Step 2: [Lipoyl-carrier protein E2]-N6-octanoyl-L-lysine <=> Enzyme N6-(dihydrolipoyl)lysine. [Lipoyl-carrier protein E2]-N6-octanoyl-L-lysine + [Fe-S] cluster scaffold protein carrying a [4Fe-4S]2+ cluster + 2 S-Adenosyl-L-methionine + 2 Reduced [2Fe-2S] ferredoxin + 8 H+ <=> Enzyme N6-(dihydrolipoyl)lysine + [Fe-S] cluster scaffold protein + 2 Hydrogen sulfide + 4 Fe2+ + 2 L-Methionine + 2 5'-Deoxyadenosine + 2 Oxidized [2Fe-2S] ferredoxin (R12423, EC 2.8.1.8). Catalysed by lipoyl synthase: lipA (LNP19_00925).
Step 3: From the substrate of step 1: Octanoyl-[acp] <=> [Glycine cleavage system H]-N6-octanoyl-L-lysine. Octanoyl-[acp] + Glycine cleavage system H <=> [Glycine cleavage system H]-N6-octanoyl-L-lysine + Acyl-carrier protein (R12428, EC 2.3.1.181). Catalysed by lipoyl(octanoyl) transferase: lipB.
Step 4: [Glycine cleavage system H]-N6-octanoyl-L-lysine <=> Dihydrolipoylprotein. [Glycine cleavage system H]-N6-octanoyl-L-lysine + [Fe-S] cluster scaffold protein carrying a [4Fe-4S]2+ cluster + 2 S-Adenosyl-L-methionine + 2 Reduced [2Fe-2S] ferredoxin + 8 H+ <=> Dihydrolipoylprotein + [Fe-S] cluster scaffold protein + 2 Hydrogen sulfide + 4 Fe2+ + 2 L-Methionine + 2 5'-Deoxyadenosine + 2 Oxidized [2Fe-2S] ferredoxin (R12424, EC 2.8.1.8). Catalysed by lipoyl synthase: lipA.

Reaction sequence 13 (genes listed for only part of it)
Step 1: D-Fructose 6-phosphate + D-Glyceraldehyde 3-phosphate <=> D-Erythrose 4-phosphate + D-Xylulose 5-phosphate. Reaction R01067.

This pathway is Metabolic pathways - Flavobacterium acetivorans.
KEGG pathway fav01100
Class: Pathway map
